Glucosinolate biosynthesis in Simiduia agarivorans (strain DSM 21679 / JCM 13881 / BCRC 17597 / SA1)
Subsystem of Path2Models BMID000000142510, a genome-scale metabolic model of Simiduia agarivorans (strain DSM 21679 / JCM 13881 / BCRC 17597 / SA1). It holds 3 reactions and 4 genes.
The model assigns no subsystems; reactions are grouped by the KEGG pathway of their KEGG reaction, so a group may be only a fragment of its pathway. Arrows are two-way because the pipeline did not curate directions.

reaction | equation | compartment | EC | gene rule | PMID
L-Valine:2-oxoglutarate aminotransferase | 3-methyl-2-oxobutanoate + L-glutamate ⇌ L-valine zwitterion + 2-oxoglutarate | intracellular | 2.6.1.42, 2.6.1.6 | M5M_13640 or M5M_04125 or M5M_05525 or M5M_18625 | -
L-Isoleucine:2-oxoglutarate aminotransferase | 2-oxoglutarate + L-isoleucine zwitterion ⇌ (S)-3-methyl-2-oxovalerate + L-glutamate | intracellular | 2.6.1.42, 2.6.1.67 | M5M_13640 or M5M_18625 | -
L-Leucine:2-oxoglutarate aminotransferase | 4-methyl-2-oxopentanoate + L-glutamate ⇌ L-leucine zwitterion + 2-oxoglutarate | intracellular | 2.6.1.42, 2.6.1.6, 2.6.1.67 | M5M_13640 or M5M_18625 | -